AGORA2 Enterococcus faecalis D173: Lysine metabolism
Organism: Enterococcus faecalis D173
7 reactions and 6 genes.

1. 4-hydroxy-tetrahydrodipicolinate synthase
   L-Aspartate 4-semialdehyde + Pyruvate <-> 4-hydroxy-tetrahydrodipicolinate + H2O + H+  (cytosol)
   Genes: 1169310.3.1058.peg

2. 4-hydroxy-tetrahydrodipicolinate reductase
   4-hydroxy-tetrahydrodipicolinate + H+ + NADH <-> H2O + NAD+ + 2,3,4,5-Tetrahydrodipicolinate  (cytosol)
   Genes: 1169310.3.1428.peg

3. L,L-diaminopimelate aminotransferase (irreversible)
   L-glutamate + H2O + H+ + 2,3,4,5-Tetrahydrodipicolinate -> LL-2,6-Diaminoheptanedioate + 2-Oxoglutarate  (cytosol)
   Genes: 1169310.3.1007.peg

4. diaminopimelate epimerase, EC 5.1.1.7
   LL-2,6-Diaminoheptanedioate <-> meso-2,6-Diaminoheptanedioate  (cytosol)
   Genes: WOS_RS05815
   MetaNetX MNXR1432

5. Acetyl-L,L-diaminopimelate aminotransferase, EC 2.6.1.-
   2-Oxoglutarate + N6-Acetyl-LL-2,6-diaminoheptanedioate <-> N Acetyl L 2 amino 6 oxopimelate + L-glutamate  (cytosol)
   Genes: 1169310.3.1008.peg
   MetaNetX MNXR36038

6. N-acetyl-L,L-diaminopimelate deacetylase irreversible
   H2O + N6-Acetyl-LL-2,6-diaminoheptanedioate -> LL-2,6-Diaminoheptanedioate + Acetate  (cytosol)
   Genes: 1169310.3.439_17.peg

7. lysine decarboxylase, EC 4.1.1.18
   H+ + L-lysine -> 1,5-Diaminopentane + CO2  (cytosol)
   MetaNetX MNXR3346

Genes: 1169310.3.1007.peg, 1169310.3.1428.peg, 1169310.3.1058.peg, 1169310.3.1008.peg, 1169310.3.439_17.peg, WOS_RS05815